BPE_RA1 (Devlin-Moyer/macaw): Nitrotoluene degradation
Organism: an organism or community that the file does not name
4 reactions and 6 genes.

reaction | equation | compartment | EC | gene rule | PMID
R08014: rxn07804 | 2 NADPH + 2 H+ + Trinitrotoluene ⇌ H2O + 2 NADP+ + 4-Hydroxylamino-2,6-dinitrotoluene | system | 1.-.-.- | BP1940 or BP1931 | -
R08017: rxn07807 | 2 NADH + 2 H+ + Trinitrotoluene ⇌ H2O + 2 NAD+ + 4-Hydroxylamino-2,6-dinitrotoluene | system | 1.-.-.- | BP1940 or BP1931 | -
R08034: rxn07824 | 2,4-Diamino-6-nitrotoluene ⇌ 2,4-Diamino-6-hydroxylaminotoluene | system | 1.2.7.1, 1.2.7.4, 1.12.99.6 | BP0685 or BP0590 or BP0684A or BP0591 | -
R08042: rxn07832 | 2 NADH + 2 H+ + Trinitrotoluene ⇌ H2O + 2 NAD+ + 2-Hydroxylamino-4,6-dinitrotoluene | system | 1.-.-.- | BP1940 or BP1931 | -

Genes: BP1940, BP1931, BP0685, BP0590, BP0684A, BP0591